A KEGG organism pathway
Organism: Methanosarcina vacuolata (Prokaryotes > Archaea > Methanobacteriota > Methanosarcina) (part 1 of 2)
Derived from the reference map by orthology, which does not show that the pathway is active here.

## Reaction sequence 1
Step 1: 2-Oxoglutarate + Acetyl-CoA <=> (R)-2-Hydroxybutane-1,2,4-tricarboxylate. Acetyl-CoA + H2O + 2-Oxoglutarate <=> (R)-2-Hydroxybutane-1,2,4-tricarboxylate + CoA (R00271, EC 2.3.3.14). Catalysed by methanogen homocitrate synthase: MSVAZ_2030.
Step 2: (R)-2-Hydroxybutane-1,2,4-tricarboxylate <=> (Z)-But-1-ene-1,2,4-tricarboxylate. (R)-2-Hydroxybutane-1,2,4-tricarboxylate <=> (Z)-But-1-ene-1,2,4-tricarboxylate + H2O (R03444, EC 4.2.1.114). Catalysed by methanogen homoaconitase large subunit: MSVAZ_1170; methanogen homoaconitase small subunit: MSVAZ_0690, MSVAZ_2221.
Step 3: (Z)-But-1-ene-1,2,4-tricarboxylate <=> Homoisocitrate. Homoisocitrate <=> (Z)-But-1-ene-1,2,4-tricarboxylate + H2O (R04371, EC 4.2.1.114). Catalysed by methanogen homoaconitase large subunit: MSVAZ_1170; methanogen homoaconitase small subunit: MSVAZ_0690, MSVAZ_2221.
  Alternative to steps 2-3: (R)-2-Hydroxybutane-1,2,4-tricarboxylate <=> Homoisocitrate (R09720, EC 4.2.1.114). Catalysed by methanogen homoaconitase large subunit: MSVAZ_1170; methanogen homoaconitase small subunit: MSVAZ_0690, MSVAZ_2221.
Step 4: Homoisocitrate <=> 2-Oxoadipate. Homoisocitrate + NAD+ <=> 2-Oxoadipate + CO2 + NADH + H+ (R01934, EC 1.1.1.87). Catalysed by methanogen homoisocitrate dehydrogenase: MSVAZ_0686.
Step 5: 2-Oxoadipate + Acetyl-CoA <=> (R)-(Homo)2-citrate. 2-Oxoadipate + Acetyl-CoA + H2O <=> (R)-(Homo)2-citrate + CoA (R08331, EC 2.3.3.-). Catalysed by methanogen homocitrate synthase: MSVAZ_2030.
Step 6: (R)-(Homo)2-citrate <=> cis-(Homo)2-aconitate. (R)-(Homo)2-citrate <=> cis-(Homo)2-aconitate + H2O (R10392, EC 4.2.1.114). Catalysed by methanogen homoaconitase large subunit: MSVAZ_1170; methanogen homoaconitase small subunit: MSVAZ_0690, MSVAZ_2221.
Step 7: cis-(Homo)2-aconitate <=> (-)-threo-Iso(homo)2-citrate. cis-(Homo)2-aconitate + H2O <=> (-)-threo-Iso(homo)2-citrate (R10393, EC 4.2.1.114). Catalysed by methanogen homoaconitase large subunit: MSVAZ_1170; methanogen homoaconitase small subunit: MSVAZ_0690, MSVAZ_2221.
  Alternative to steps 6-7: (R)-(Homo)2-citrate <=> (-)-threo-Iso(homo)2-citrate (R10391, EC 4.2.1.114). Catalysed by methanogen homoaconitase large subunit: MSVAZ_1170; methanogen homoaconitase small subunit: MSVAZ_0690, MSVAZ_2221.
Step 8: (-)-threo-Iso(homo)2-citrate <=> 2-Oxopimelate. (-)-threo-Iso(homo)2-citrate + NAD+ <=> 2-Oxopimelate + CO2 + NADH + H+ (R08214, EC 1.1.1.-). Catalysed by methanogen homoisocitrate dehydrogenase: MSVAZ_0686.
Step 9: 2-Oxopimelate + Acetyl-CoA <=> (R)-(Homo)3-citrate. 2-Oxopimelate + Acetyl-CoA + H2O <=> (R)-(Homo)3-citrate + CoA (R08332, EC 2.3.3.-). Catalysed by methanogen homocitrate synthase: MSVAZ_2030.
Step 10: (R)-(Homo)3-citrate <=> cis-(Homo)3-aconitate. (R)-(Homo)3-citrate <=> cis-(Homo)3-aconitate + H2O (R10395, EC 4.2.1.114). Catalysed by methanogen homoaconitase large subunit: MSVAZ_1170; methanogen homoaconitase small subunit: MSVAZ_0690, MSVAZ_2221.
Step 11: cis-(Homo)3-aconitate <=> (-)-threo-Iso(homo)3-citrate. cis-(Homo)3-aconitate + H2O <=> (-)-threo-Iso(homo)3-citrate (R10396, EC 4.2.1.114). Catalysed by methanogen homoaconitase large subunit: MSVAZ_1170; methanogen homoaconitase small subunit: MSVAZ_0690, MSVAZ_2221.
  Alternative to steps 10-11: (R)-(Homo)3-citrate <=> (-)-threo-Iso(homo)3-citrate (R10394, EC 4.2.1.114). Catalysed by methanogen homoaconitase large subunit: MSVAZ_1170; methanogen homoaconitase small subunit: MSVAZ_0690, MSVAZ_2221.
Step 12: (-)-threo-Iso(homo)3-citrate <=> 2-Oxosuberate. (-)-threo-Iso(homo)3-citrate + NAD+ <=> 2-Oxosuberate + CO2 + NADH + H+ (R08215, EC 1.1.1.-). Catalysed by methanogen homoisocitrate dehydrogenase: MSVAZ_0686.

## Reaction sequence 2
Step 1: CO2 <=> Formylmethanofuran. Formylmethanofuran + 2 Oxidized ferredoxin + H2O <=> Methanofuran + 2 Reduced ferredoxin + CO2 + 2 H+ (R03015, EC 1.2.7.12). Catalysed by formylmethanofuran dehydrogenase subunit A: MSVAZ_0451, MSVAZ_2687, MSVAZ_3308; formylmethanofuran dehydrogenase subunit B: MSVAZ_0450, MSVAZ_1964, MSVAZ_2690, MSVAZ_2713, MSVAZ_3311; formylmethanofuran dehydrogenase subunit C: MSVAZ_0452, MSVAZ_2688, MSVAZ_3309; formylmethanofuran dehydrogenase subunit D: MSVAZ_0449, MSVAZ_1965, MSVAZ_2689, MSVAZ_3310; 4Fe-4S ferredoxin: MSVAZ_1749, MSVAZ_2686, MSVAZ_3307; 4Fe-4S ferredoxin: MSVAZ_1963; formylmethanofuran dehydrogenase subunit E: MSVAZ_2685, MSVAZ_3088, MSVAZ_3306.
Step 2: Formylmethanofuran <=> 5-Formyl-5,6,7,8-tetrahydromethanopterin. Formylmethanofuran + 5,6,7,8-Tetrahydromethanopterin <=> Methanofuran + 5-Formyl-5,6,7,8-tetrahydromethanopterin (R03390, EC 2.3.1.101). Catalysed by formylmethanofuran--tetrahydromethanopterin N-formyltransferase: MSVAZ_3505.
Step 3: 5-Formyl-5,6,7,8-tetrahydromethanopterin <=> 5,10-Methenyltetrahydromethanopterin. 5,10-Methenyltetrahydromethanopterin + H2O <=> 5-Formyl-5,6,7,8-tetrahydromethanopterin + H+ (R03464, EC 3.5.4.27). Catalysed by methenyltetrahydromethanopterin cyclohydrolase: MSVAZ_1281.
Step 4: 5,10-Methenyltetrahydromethanopterin <=> 5,10-Methylenetetrahydromethanopterin. 5,10-Methylenetetrahydromethanopterin + Coenzyme F420 + H+ <=> 5,10-Methenyltetrahydromethanopterin + Reduced coenzyme F420 (R04456, EC 1.5.98.1). Catalysed by methylenetetrahydromethanopterin dehydrogenase: MSVAZ_0176.
Step 5: 5,10-Methylenetetrahydromethanopterin <=> 5-Methyl-5,6,7,8-tetrahydromethanopterin. 5,10-Methylenetetrahydromethanopterin + Reduced coenzyme F420 <=> 5-Methyl-5,6,7,8-tetrahydromethanopterin + Coenzyme F420 (R04464, EC 1.5.98.2). Catalysed by 5,10-methylenetetrahydromethanopterin reductase: MSVAZ_0679.
Step 6: 5-Methyl-5,6,7,8-tetrahydromethanopterin + Coenzyme M => 2-(Methylthio)ethanesulfonate. 5-Methyl-5,6,7,8-tetrahydromethanopterin + Coenzyme M + 2 Sodium cation(side 1) <=> 5,6,7,8-Tetrahydromethanopterin + 2-(Methylthio)ethanesulfonate + 2 Sodium cation(side 2) (R04347, EC 7.2.1.4). Catalysed by tetrahydromethanopterin S-methyltransferase subunit A: MSVAZ_0289, MSVAZ_0402, MSVAZ_0726, MSVAZ_3003; tetrahydromethanopterin S-methyltransferase subunit B: MSVAZ_0288; tetrahydromethanopterin S-methyltransferase subunit C: MSVAZ_0287; tetrahydromethanopterin S-methyltransferase subunit D: MSVAZ_0286; tetrahydromethanopterin S-methyltransferase subunit E: MSVAZ_0285; tetrahydromethanopterin S-methyltransferase subunit F: MSVAZ_0290; tetrahydromethanopterin S-methyltransferase subunit G: MSVAZ_0291; tetrahydromethanopterin S-methyltransferase subunit H: MSVAZ_0292, MSVAZ_0727.
Step 7: 2-(Methylthio)ethanesulfonate + Coenzyme B <=> Methane + Coenzyme M 7-mercaptoheptanoylthreonine-phosphate heterodisulfide. Coenzyme B + 2-(Methylthio)ethanesulfonate <=> Coenzyme M 7-mercaptoheptanoylthreonine-phosphate heterodisulfide + Methane (R04541, EC 2.8.4.1). Catalysed by methyl-coenzyme M reductase alpha subunit: MSVAZ_3413; methyl-coenzyme M reductase beta subunit: MSVAZ_3417; methyl-coenzyme M reductase gamma subunit: MSVAZ_3414.
Step 8: Coenzyme M 7-mercaptoheptanoylthreonine-phosphate heterodisulfide <=> Coenzyme B + Coenzyme M. Coenzyme B + Coenzyme M + 2 Oxidized ferredoxin <=> Coenzyme M 7-mercaptoheptanoylthreonine-phosphate heterodisulfide + 2 Reduced ferredoxin + 2 H+ (R11931, EC 1.8.7.3). Catalysed by heterodisulfide reductase subunit A2: MSVAZ_1748; heterodisulfide reductase subunit B2: MSVAZ_3214; heterodisulfide reductase subunit C2: MSVAZ_3215; heterodisulfide reductase subunit A1: MSVAZ_2790; heterodisulfide reductase subunit B1: MSVAZ_2788; heterodisulfide reductase subunit C1: MSVAZ_2789. Alternatively: Coenzyme M 7-mercaptoheptanoylthreonine-phosphate heterodisulfide + Dihydromethanophenazine <=> Coenzyme B + Coenzyme M + Methanophenazine (R04540, EC 1.8.98.1). Catalysed by heterodisulfide reductase subunit D: MSVAZ_2771; heterodisulfide reductase subunit E: MSVAZ_2770. Alternatively: Coenzyme B + Coenzyme M + 2 Coenzyme F420 + 2 Reduced ferredoxin + 2 H+ <=> Coenzyme M 7-mercaptoheptanoylthreonine-phosphate heterodisulfide + 2 Reduced coenzyme F420 + 2 Oxidized ferredoxin (R11928, EC 1.8.98.4). Catalysed by heterodisulfide reductase subunit A2: MSVAZ_1748; heterodisulfide reductase subunit B2: MSVAZ_3214; heterodisulfide reductase subunit C2: MSVAZ_3215. Alternatively: Coenzyme B + Coenzyme M + 2 Reduced ferredoxin + 2 H+ <=> Coenzyme M 7-mercaptoheptanoylthreonine-phosphate heterodisulfide + 2 Oxidized ferredoxin + 2 Hydrogen (R11943, EC 1.8.98.5). Catalysed by heterodisulfide reductase subunit A2: MSVAZ_1748; heterodisulfide reductase subunit B2: MSVAZ_3214; heterodisulfide reductase subunit C2: MSVAZ_3215. Alternatively: Coenzyme B + Coenzyme M + 2 Reduced ferredoxin + 2 CO2 + 2 H+ <=> Coenzyme M 7-mercaptoheptanoylthreonine-phosphate heterodisulfide + 2 Oxidized ferredoxin + 2 Formate (R11944, EC 1.8.98.6). Catalysed by heterodisulfide reductase subunit A2: MSVAZ_1748; heterodisulfide reductase subunit B2: MSVAZ_3214; heterodisulfide reductase subunit C2: MSVAZ_3215.

## Reaction sequence 3
Step 1: Acetate <=> Acetyl phosphate. ATP + Acetate <=> ADP + Acetyl phosphate (R00315, EC 2.7.2.1). Catalysed by acetate kinase: MSVAZ_2627.
Step 2: Acetyl phosphate <=> Acetyl-CoA. Acetyl-CoA + Orthophosphate <=> CoA + Acetyl phosphate (R00230, EC 2.3.1.8). Catalysed by phosphate acetyltransferase: MSVAZ_2626.
  Alternative to steps 1-2: Acetate <=> Acetyl-CoA. ATP + Acetate + CoA <=> AMP + Diphosphate + Acetyl-CoA (R00235, EC 6.2.1.1). Catalysed by acetyl-CoA synthetase: MSVAZ_1285.
Step 3: Acetyl-CoA <=> 5-Methyl-5,6,7,8-tetrahydromethanopterin. Acetyl-CoA + 5,6,7,8-Tetrahydromethanopterin <=> CoA + 5-Methyl-5,6,7,8-tetrahydromethanopterin + CO (R09096). Catalysed by acetyl-CoA decarbonylase/synthase, CODH/ACS complex subunit beta: MSVAZ_0993, MSVAZ_3015; acetyl-CoA decarbonylase/synthase, CODH/ACS complex subunit delta: MSVAZ_0991, MSVAZ_3013; acetyl-CoA decarbonylase/synthase, CODH/ACS complex subunit gamma: MSVAZ_0990, MSVAZ_3012.
Step 4: 5-Methyl-5,6,7,8-tetrahydromethanopterin + Coenzyme M => 2-(Methylthio)ethanesulfonate. Reaction R04347 (MSVAZ_0289, MSVAZ_0402, MSVAZ_0726, MSVAZ_3003, MSVAZ_0288, MSVAZ_0287, MSVAZ_0286, MSVAZ_0285, MSVAZ_0290, MSVAZ_0291, MSVAZ_0292, MSVAZ_0727), as in step 6 of reaction sequence 2.
Step 5: 2-(Methylthio)ethanesulfonate + Coenzyme B <=> Methane + Coenzyme M 7-mercaptoheptanoylthreonine-phosphate heterodisulfide. Reaction R04541 (MSVAZ_3413, MSVAZ_3417, MSVAZ_3414), as in step 7 of reaction sequence 2.
Step 6: Coenzyme M 7-mercaptoheptanoylthreonine-phosphate heterodisulfide <=> Coenzyme B + Coenzyme M. Reaction R11931 (MSVAZ_1748, MSVAZ_3214, MSVAZ_3215, MSVAZ_2790, MSVAZ_2788, MSVAZ_2789), as in step 8 of reaction sequence 2. Alternatively: Reaction R04540 (MSVAZ_2771, MSVAZ_2770), as in step 8 of reaction sequence 2. Alternatively: Reaction R11928 (MSVAZ_1748, MSVAZ_3214, MSVAZ_3215), as in step 8 of reaction sequence 2. Alternatively: Reaction R11943 (MSVAZ_1748, MSVAZ_3214, MSVAZ_3215), as in step 8 of reaction sequence 2. Alternatively: Reaction R11944 (MSVAZ_1748, MSVAZ_3214, MSVAZ_3215), as in step 8 of reaction sequence 2.

## Reaction sequence 4
Step 1: Methylamine <=> 2-(Methylthio)ethanesulfonate. Methylamine + Coenzyme M <=> Ammonia + 2-(Methylthio)ethanesulfonate (R09998, EC 2.1.1.247, 2.1.1.248). Catalysed by [methyl-Co(III) methylamine-specific corrinoid protein]:coenzyme M methyltransferase: MSVAZ_3363; methylamine---corrinoid protein Co-methyltransferase: MSVAZ_1890, MSVAZ_3365; monomethylamine corrinoid protein: MSVAZ_1889, MSVAZ_3364.
Step 2: New starting compound: Dimethylamine <=> 2-(Methylthio)ethanesulfonate. Dimethylamine + Coenzyme M <=> 2-(Methylthio)ethanesulfonate + Methylamine (R09999, EC 2.1.1.247, 2.1.1.249). Catalysed by [methyl-Co(III) methylamine-specific corrinoid protein]:coenzyme M methyltransferase: MSVAZ_3363; dimethylamine---corrinoid protein Co-methyltransferase: MSVAZ_0482, MSVAZ_1227, MSVAZ_1897; dimethylamine corrinoid protein: MSVAZ_0477, MSVAZ_1228, MSVAZ_1898.
Step 3: New starting compound: Trimethylamine <=> 2-(Methylthio)ethanesulfonate. Trimethylamine + Coenzyme M <=> 2-(Methylthio)ethanesulfonate + Dimethylamine (R09124, EC 2.1.1.247, 2.1.1.250). Catalysed by [methyl-Co(III) methylamine-specific corrinoid protein]:coenzyme M methyltransferase: MSVAZ_3363; trimethylamine---corrinoid protein Co-methyltransferase: MSVAZ_0478; trimethylamine corrinoid protein: MSVAZ_0479.
Step 4: 2-(Methylthio)ethanesulfonate + Coenzyme B <=> Methane + Coenzyme M 7-mercaptoheptanoylthreonine-phosphate heterodisulfide. Reaction R04541 (MSVAZ_3413, MSVAZ_3417, MSVAZ_3414), as in step 7 of reaction sequence 2.
Step 5: Coenzyme M 7-mercaptoheptanoylthreonine-phosphate heterodisulfide <=> Coenzyme B. Reaction R11931 (MSVAZ_1748, MSVAZ_3214, MSVAZ_3215, MSVAZ_2790, MSVAZ_2788, MSVAZ_2789), as in step 8 of reaction sequence 2. Alternatively: Reaction R04540 (MSVAZ_2771, MSVAZ_2770), as in step 8 of reaction sequence 2. Alternatively: Reaction R11928 (MSVAZ_1748, MSVAZ_3214, MSVAZ_3215), as in step 8 of reaction sequence 2. Alternatively: Reaction R11943 (MSVAZ_1748, MSVAZ_3214, MSVAZ_3215), as in step 8 of reaction sequence 2. Alternatively: Reaction R11944 (MSVAZ_1748, MSVAZ_3214, MSVAZ_3215), as in step 8 of reaction sequence 2.

## Reaction sequence 5
Step 1: 5-Amino-6-(1-D-ribitylamino)uracil <=> 5-Amino-5-(4-hydroxybenzyl)-6-(D-ribitylimino)-5,6-dihydrouracil. 5-Amino-6-(1-D-ribitylamino)uracil + L-Tyrosine + S-Adenosyl-L-methionine <=> 5-Amino-5-(4-hydroxybenzyl)-6-(D-ribitylimino)-5,6-dihydrouracil + Iminoglycine + L-Methionine + 5'-Deoxyadenosine (R12161, EC 2.5.1.147). Catalysed by 5-amino-6-(D-ribitylamino)uracil---L-tyrosine 4-hydroxyphenyl transferase: MSVAZ_1511, MSVAZ_1512.
Step 2: 5-Amino-5-(4-hydroxybenzyl)-6-(D-ribitylimino)-5,6-dihydrouracil <=> 7,8-Didemethyl-8-hydroxy-5-deazariboflavin. 5-Amino-5-(4-hydroxybenzyl)-6-(D-ribitylimino)-5,6-dihydrouracil + S-Adenosyl-L-methionine <=> 7,8-Didemethyl-8-hydroxy-5-deazariboflavin + Ammonia + L-Methionine + 5'-Deoxyadenosine (R12162, EC 4.3.1.32). Catalysed by 7,8-didemethyl-8-hydroxy-5-deazariboflavin synthase: MSVAZ_1513.
Step 3: New starting compound: (2S)-2-Phospholactate <=> (2S)-Lactyl-2-diphospho-5'-guanosine. (2S)-2-Phospholactate + GTP <=> (2S)-Lactyl-2-diphospho-5'-guanosine + Diphosphate (R09397, EC 2.7.7.68). Catalysed by 2-phospho-L-lactate/phosphoenolpyruvate guanylyltransferase: MSVAZ_1510.
Step 4: (2S)-Lactyl-2-diphospho-5'-guanosine + 7,8-Didemethyl-8-hydroxy-5-deazariboflavin <=> Coenzyme F420-0. 7,8-Didemethyl-8-hydroxy-5-deazariboflavin + (2S)-Lactyl-2-diphospho-5'-guanosine <=> Coenzyme F420-0 + GMP (R09398, EC 2.7.8.28). Catalysed by LPPG:FO 2-phospho-L-lactate transferase: MSVAZ_2561.
Step 5: Coenzyme F420-0 <=> Coenzyme F420-1. Coenzyme F420-0 + GTP + L-Glutamate <=> Coenzyme F420-1 + GDP + Orthophosphate (R09399, EC 6.3.2.31). Catalysed by coenzyme F420-0:L-glutamate ligase / coenzyme F420-1:gamma-L-glutamate ligase: MSVAZ_3374.
Step 6: Coenzyme F420-1 <=> Coenzyme F420. Coenzyme F420-1 + GTP + L-Glutamate <=> Coenzyme F420 + GDP + Orthophosphate (R09400, EC 6.3.2.34). Catalysed by coenzyme F420-0:L-glutamate ligase / coenzyme F420-1:gamma-L-glutamate ligase: MSVAZ_3374.

## Reaction sequence 6
Step 1: Sirohydrochlorin <=> Nickel-sirohydrochlorin. Sirohydrochlorin + Nickel(2+) <=> Nickel-sirohydrochlorin + 2 H+ (R11626, EC 4.99.1.11). Catalysed by sirohydrochlorin cobalto/nickelchelatase: MSVAZ_3049.
Step 2: Nickel-sirohydrochlorin <=> Nickel-sirohydrochlorin a,c-diamide. Nickel-sirohydrochlorin + 2 ATP + 2 L-Glutamine + 2 H2O <=> Nickel-sirohydrochlorin a,c-diamide + 2 ADP + 2 L-Glutamate + 2 Orthophosphate (R11627, EC 6.3.5.12). Catalysed by Ni-sirohydrochlorin a,c-diamide synthase: MSVAZ_3045.
Step 3: Nickel-sirohydrochlorin a,c-diamide <=> 15,17(3)-Seco-F430-17(3)-acid. ATP + Nickel-sirohydrochlorin a,c-diamide + 3 Reduced acceptor + H2O <=> ADP + Orthophosphate + 15,17(3)-Seco-F430-17(3)-acid + 3 Acceptor (R11628, EC 6.3.3.7). Catalysed by Ni-sirohydrochlorin a,c-diamide reductive cyclase subunit CfbC: MSVAZ_3046; Ni-sirohydrochlorin a,c-diamide reductive cyclase subunit CfbD: MSVAZ_3047.
Step 4: 15,17(3)-Seco-F430-17(3)-acid <=> Coenzyme F430. 15,17(3)-Seco-F430-17(3)-acid + ATP <=> Coenzyme F430 + ADP + Orthophosphate (R11629, EC 6.4.1.9). Catalysed by coenzyme F430 synthetase: MSVAZ_3048.

## Reaction sequence 7
Step 1: CO2 <=> CO. CO + H2O + 2 Oxidized ferredoxin <=> CO2 + 2 Reduced ferredoxin + 2 H+ (R07157, EC 1.2.7.4). Catalysed by anaerobic carbon-monoxide dehydrogenase, CODH/ACS complex subunit alpha: MSVAZ_0995, MSVAZ_3017; anaerobic carbon-monoxide dehydrogenase, CODH/ACS complex subunit epsilon: MSVAZ_0994, MSVAZ_3016; anaerobic carbon-monoxide dehydrogenase iron sulfur subunit: MSVAZ_2290; anaerobic carbon-monoxide dehydrogenase catalytic subunit: MSVAZ_2289, MSVAZ_2495.
Step 2: CO <=> Acetyl-CoA. Reaction R09096 (MSVAZ_0993, MSVAZ_3015, MSVAZ_0991, MSVAZ_3013, MSVAZ_0990, MSVAZ_3012), as in step 3 of reaction sequence 3. Alternatively: Acetyl-CoA + Tetrahydrosarcinapterin <=> CoA + 5-Methyl-H4SPT + CO (R10219). Catalysed by acetyl-CoA decarbonylase/synthase, CODH/ACS complex subunit beta: MSVAZ_0993, MSVAZ_3015; acetyl-CoA decarbonylase/synthase, CODH/ACS complex subunit delta: MSVAZ_0991, MSVAZ_3013; acetyl-CoA decarbonylase/synthase, CODH/ACS complex subunit gamma: MSVAZ_0990, MSVAZ_3012.

## Reaction sequence 8
Step 1: D-Fructose 6-phosphate <=> D-arabino-Hex-3-ulose 6-phosphate. D-arabino-Hex-3-ulose 6-phosphate <=> D-Fructose 6-phosphate (R05339, EC 5.3.1.27). Catalysed by 6-phospho-3-hexuloisomerase: MSVAZ_1860; 3-hexulose-6-phosphate synthase / 6-phospho-3-hexuloisomerase: MSVAZ_0103.
Step 2: D-arabino-Hex-3-ulose 6-phosphate <=> D-Ribulose 5-phosphate. D-Ribulose 5-phosphate + Formaldehyde <=> D-arabino-Hex-3-ulose 6-phosphate (R05338, EC 4.1.2.43). Catalysed by bifunctional enzyme Fae/Hps: MSVAZ_0074; 3-hexulose-6-phosphate synthase / 6-phospho-3-hexuloisomerase: MSVAZ_0103.
Step 3: D-Ribulose 5-phosphate <=> D-Ribose 5-phosphate. D-Ribose 5-phosphate <=> D-Ribulose 5-phosphate (R01056, EC 5.3.1.6). Catalysed by ribose 5-phosphate isomerase A: MSVAZ_2100.

## Reaction sequence 9
Step 1: Phosphoenolpyruvate + CO2 <=> Oxaloacetate. Orthophosphate + Oxaloacetate <=> H2O + Phosphoenolpyruvate + CO2 (R00345, EC 4.1.1.31). Catalysed by phosphoenolpyruvate carboxylase: MSVAZ_1439.
Step 2: Oxaloacetate <=> (S)-Malate. (S)-Malate + NAD+ <=> Oxaloacetate + NADH + H+ (R00342, EC 1.1.1.37). Catalysed by malate dehydrogenase: MSVAZ_0435.

## Reaction sequence 10 (genes listed for only part of it)
Step 1: Acetyl-CoA <=> Pyruvate. 2 Reduced ferredoxin + Acetyl-CoA + CO2 + 2 H+ <=> 2 Oxidized ferredoxin + Pyruvate + CoA (R01196, EC 1.2.7.1, 1.2.7.11). Catalysed by pyruvate ferredoxin oxidoreductase alpha subunit: MSVAZ_0082; pyruvate ferredoxin oxidoreductase beta subunit: MSVAZ_0083, MSVAZ_2092; pyruvate ferredoxin oxidoreductase delta subunit: MSVAZ_0081; pyruvate ferredoxin oxidoreductase gamma subunit: MSVAZ_0080; 2-oxoglutarate/2-oxoacid ferredoxin oxidoreductase subunit alpha: MSVAZ_1603; 2-oxoglutarate/2-oxoacid ferredoxin oxidoreductase subunit beta: MSVAZ_1602.
Step 2: Pyruvate <=> Phosphoenolpyruvate. ATP + Pyruvate + H2O <=> AMP + Phosphoenolpyruvate + Orthophosphate (R00199, EC 2.7.9.2). Catalysed by pyruvate, water dikinase: MSVAZ_2362. Alternatively: ATP + Pyruvate + Orthophosphate <=> AMP + Phosphoenolpyruvate + Diphosphate (R00206, EC 2.7.9.1). Catalysed by pyruvate, orthophosphate dikinase: MSVAZ_0522.
Step 3: Phosphoenolpyruvate <=> Oxaloacetate. Reaction R00345 (MSVAZ_1439), as in step 1 of reaction sequence 9.
  Alternative to steps 2-3: Pyruvate <=> Oxaloacetate. ATP + Pyruvate + HCO3- <=> ADP + Orthophosphate + Oxaloacetate (R00344, EC 6.4.1.1). Catalysed by pyruvate carboxylase subunit A: MSVAZ_2760; pyruvate carboxylase subunit B: MSVAZ_2759.
Step 4: Oxaloacetate <=> (S)-Malate. Reaction R00342 (MSVAZ_0435), as in step 2 of reaction sequence 9.
Step 5: (S)-Malate <=> Fumarate. (S)-Malate <=> Fumarate + H2O (R01082, EC 4.2.1.2). Catalysed by fumarate hydratase subunit alpha: MSVAZ_1705; fumarate hydratase subunit beta: MSVAZ_1706.
Step 6: Fumarate <=> Succinate. Reaction R02164 or R00402. No gene is listed for this step.
Step 7: Succinate <=> Succinyl-CoA. Reaction R00405. No gene is listed for this step.
Step 8: Succinyl-CoA <=> 2-Oxoglutarate. 2 Reduced ferredoxin + Succinyl-CoA + CO2 + 2 H+ <=> 2 Oxidized ferredoxin + 2-Oxoglutarate + CoA (R01197, EC 1.2.7.11, 1.2.7.3). Catalysed by 2-oxoglutarate/2-oxoacid ferredoxin oxidoreductase subunit alpha: MSVAZ_1603; 2-oxoglutarate/2-oxoacid ferredoxin oxidoreductase subunit beta: MSVAZ_1602.
Step 9: 2-Oxoglutarate <=> Isocitrate. Reaction R00267. No gene is listed for this step.
Step 10: Isocitrate <=> cis-Aconitate. Isocitrate <=> cis-Aconitate + H2O (R01900, EC 4.2.1.3). Catalysed by aconitate hydratase: MSVAZ_0313.
Step 11: cis-Aconitate <=> Citrate. Citrate <=> cis-Aconitate + H2O (R01325, EC 4.2.1.3). Catalysed by aconitate hydratase: MSVAZ_0313.
Step 12: Citrate <=> (3S)-Citryl-CoA. Reaction R01322. No gene is listed for this step.
Step 13: (3S)-Citryl-CoA <=> Oxaloacetate + Acetyl-CoA. Reaction R00354. No gene is listed for this step.

## Reaction sequence 11 (genes listed for only part of it)
Step 1: CO2 + D-Ribulose 1,5-bisphosphate <=> 3-Phospho-D-glycerate. D-Ribulose 1,5-bisphosphate + CO2 + H2O <=> 2 3-Phospho-D-glycerate (R00024, EC 4.1.1.39). Catalysed by ribulose-bisphosphate carboxylase large chain: MSVAZ_3422.
Step 2: 3-Phospho-D-glycerate <=> 3-Phospho-D-glyceroyl phosphate. ATP + 3-Phospho-D-glycerate <=> ADP + 3-Phospho-D-glyceroyl phosphate (R01512, EC 2.7.2.3). Catalysed by phosphoglycerate kinase: MSVAZ_2638.
Step 3: 3-Phospho-D-glyceroyl phosphate <=> D-Glyceraldehyde 3-phosphate. D-Glyceraldehyde 3-phosphate + Orthophosphate + NAD+ <=> 3-Phospho-D-glyceroyl phosphate + NADH + H+ (R01061, EC 1.2.1.59). Catalysed by glyceraldehyde-3-phosphate dehydrogenase (NAD(P)+) (phosphorylating): MSVAZ_2027. Alternatively: D-Glyceraldehyde 3-phosphate + Orthophosphate + NADP+ <=> 3-Phospho-D-glyceroyl phosphate + NADPH + H+ (R01063, EC 1.2.1.59). Catalysed by glyceraldehyde-3-phosphate dehydrogenase (NAD(P)+) (phosphorylating): MSVAZ_2027.
Step 4: D-Glyceraldehyde 3-phosphate <=> Glycerone phosphate (R01015, EC 5.3.1.1). Catalysed by triosephosphate isomerase (TIM): MSVAZ_0075.
Step 5: D-Glyceraldehyde 3-phosphate + Glycerone phosphate <=> D-Fructose 1,6-bisphosphate. D-Fructose 1,6-bisphosphate <=> Glycerone phosphate + D-Glyceraldehyde 3-phosphate (R01068, EC 4.1.2.13). Catalysed by fructose-bisphosphate aldolase / 6-deoxy-5-ketofructose 1-phosphate synthase: MSVAZ_0963; fructose-bisphosphate aldolase / 2-amino-3,7-dideoxy-D-threo-hept-6-ulosonate synthase: MSVAZ_0309, MSVAZ_3439.
Step 6: D-Fructose 1,6-bisphosphate <=> D-Fructose 6-phosphate. D-Fructose 1,6-bisphosphate + H2O <=> D-Fructose 6-phosphate + Orthophosphate (R00762, EC 3.1.3.11). Catalysed by fructose-1,6-bisphosphatase II: MSVAZ_2608.
Step 7: D-Fructose 6-phosphate + D-Glyceraldehyde 3-phosphate <=> D-Erythrose 4-phosphate + D-Xylulose 5-phosphate. Reaction R01067. No gene is listed for this step.
Step 8: D-Erythrose 4-phosphate + Glycerone phosphate <=> Sedoheptulose 1,7-bisphosphate. Reaction R01829. No gene is listed for this step.
Step 9: From the product of step 7: D-Erythrose 4-phosphate + D-Fructose 6-phosphate <=> Sedoheptulose 7-phosphate + D-Glyceraldehyde 3-phosphate. Reaction R08575. No gene is listed for this step.
Step 10: From the product of step 8: Sedoheptulose 1,7-bisphosphate <=> Sedoheptulose 7-phosphate. Reaction R01845. No gene is listed for this step.

The pathway described above: Microbial metabolism in diverse environments - Methanosarcina vacuolata
KEGG pathway mvc01120
Class: Pathway map
